A KEGG organism pathway
Organism: Flavobacterium psychrophilum FPG3 (Prokaryotes > Bacteria > Bacteroidota > Flavobacterium)
Genes are placed on KEGG's reference pathway by orthology. The organism may not use every step.
Only part of this genome's gene assignments is listed here.

Reactions
- Pyruvate => (S)-2-Acetolactate. (S)-2-Acetolactate + CO2 <=> 2 Pyruvate (R00226, EC 2.2.1.6). Catalysed by acetolactate synthase I/III small subunit: FPG3_02365.
- 3-Methyl-2-oxobutanoic acid => L-Valine. L-Valine + 2-Oxoglutarate <=> 3-Methyl-2-oxobutanoic acid + L-Glutamate (R01214, EC 2.6.1.42). Catalysed by branched-chain amino acid aminotransferase: FPG3_02380, FPG3_07970, FPG3_09340.
- 2-Oxobutanoate => (S)-2-Aceto-2-hydroxybutanoate. Pyruvate + 2-Oxobutanoate <=> (S)-2-Aceto-2-hydroxybutanoate + CO2 (R08648, EC 2.2.1.6). Catalysed by acetolactate synthase I/III small subunit: FPG3_02365.
- (S)-3-Methyl-2-oxopentanoic acid => L-Isoleucine. L-Isoleucine + 2-Oxoglutarate <=> (S)-3-Methyl-2-oxopentanoic acid + L-Glutamate (R02199, EC 2.6.1.42). Catalysed by branched-chain amino acid aminotransferase: FPG3_02380, FPG3_07970, FPG3_09340.
- 3-Methyl-2-oxobutanoic acid => L-Valine. L-Valine + H2O + NAD+ <=> 3-Methyl-2-oxobutanoic acid + Ammonia + NADH + H+ (R01434, EC 1.4.1.9). Catalysed by leucine dehydrogenase: FPG3_05095.
- (S)-3-Methyl-2-oxopentanoic acid => L-Isoleucine. L-Isoleucine + NAD+ + H2O <=> (S)-3-Methyl-2-oxopentanoic acid + Ammonia + NADH + H+ (R02196, EC 1.4.1.9). Catalysed by leucine dehydrogenase: FPG3_05095.
- L-Leucine <=> 4-Methyl-2-oxopentanoate. L-Leucine + H2O + NAD+ <=> 4-Methyl-2-oxopentanoate + Ammonia + NADH + H+ (R01088, EC 1.4.1.9). Catalysed by leucine dehydrogenase: FPG3_05095.
- L-Leucine <=> 4-Methyl-2-oxopentanoate. L-Leucine + 2-Oxoglutarate <=> 4-Methyl-2-oxopentanoate + L-Glutamate (R01090, EC 2.6.1.42). Catalysed by branched-chain amino acid aminotransferase: FPG3_02380, FPG3_07970, FPG3_09340.

The pathway described above: Valine, leucine and isoleucine biosynthesis - Flavobacterium psychrophilum FPG3
KEGG pathway fpo00290
Class: Metabolism > Amino acid metabolism

Modules complete in this genome
- Valine/isoleucine biosynthesis, pyruvate => valine / 2-oxobutanoate => isoleucine (M00019)
- Isoleucine biosynthesis, threonine => 2-oxobutanoate => isoleucine (M00570)
